Biosynthesis of unsaturated fatty acids in Marivirga tractuosa (strain ATCC 23168 / DSM 4126 / NBRC 15989 / NCIMB 1408 / VKM B-1430 / H-43)
Subsystem of Path2Models BMID000000140494, a genome-scale metabolic model of Marivirga tractuosa (strain ATCC 23168 / DSM 4126 / NBRC 15989 / NCIMB 1408 / VKM B-1430 / H-43). It holds 12 reactions and 13 genes.
The model assigns no subsystems; reactions are grouped by the KEGG pathway of their KEGG reaction, so a group may be only a fragment of its pathway. Arrows are two-way because the pipeline did not curate directions.

1. R07765 (MNXR1839_i), EC 1.3.1.93
   H(+) + NADH(2-) + (2E)-Octadecenoyl-[acp] <=> Octadecanoyl-[acyl-carrier protein] + NAD(+)  (intracellular)
   Genes: Ftrac_0317
   KEGG R07765

2. Acyl-[acyl-carrier-protein],hydrogen-donor:oxygen oxidoreductase (MNXR59480_i), EC 1.14.19.2
   Oleoyl-[acyl-carrier protein] + 2 H2O + an oxidized electron acceptor <=> Octadecanoyl-[acyl-carrier protein] + AH2 + dioxygen  (intracellular)
   Genes: Ftrac_2304
   KEGG R03370

3. Linoleoyl-CoA, hydrogen-donor:oxygen oxidoreductase (MNXR59541_i), EC 1.14.19.3
   2 H2O + gamma-linolenoyl-CoA(4-) + an oxidized electron acceptor <=> AH2 + dioxygen + linoleoyl-CoA(4-)  (intracellular)
   Genes: MetaCyc_GI2X_1297_MONOMER or MetaCyc_GI2X_1394_MONOMER
   KEGG R03814

4. steroyl-CoA,hydrogen-donor:oxygen oxidoreductase (MNXR14994_i), EC 1.14.19.1
   2 H(+) + 2 ferrocytochrome b5 + stearoyl-CoA(4-) + dioxygen <=> 2 ferricytochrome b5 + 2 H2O + oleoyl-CoA(4-)  (intracellular)
   Genes: Ftrac_2304 or MetaCyc_GI2X_2336_MONOMER
   KEGG R02222

5. Oleoyl-CoA hydrolase (MNXR1991_i), EC 3.1.2.-, 3.1.2.2, 3.1.2.20
   H2O + oleoyl-CoA(4-) <=> H(+) + CoA + oleate  (intracellular)
   Genes: Ftrac_2513
   KEGG R08176

6. R07762 (MNXR36453_i), EC 2.3.1.179, 2.3.1.199, 2.3.1.41
   CO(2) + 3-Oxostearoyl-[acp] + holo-[acyl-carrier protein] <=> carboxyacetyl-[acyl-carrier protein] + palmitoyl-[acyl-carrier protein]  (intracellular)
   Genes: Ftrac_1172
   KEGG R07762

7. R07763 (MNXR192_i), EC 1.1.1.100
   H(+) + 3-Oxostearoyl-[acp] + NADPH <=> 3-Hydroxyoctadecanoyl-[acp] + NADP(+)  (intracellular)
   Genes: Ftrac_2831 or Ftrac_3320 or Ftrac_3635
   KEGG R07763

8. R07759 (MNXR60504_i), EC 1.1.1.-, 1.1.1.211, 1.1.1.330
   H(+) + 3-oxooctadecanoyl-CoA(4-) + NADPH <=> 3-hydroxyoctadecanoyl-CoA(4-) + NADP(+)  (intracellular)
   Genes: Ftrac_2831 or Ftrac_3320 or Ftrac_3635
   KEGG R07759

9. R07950 (MNXR60587_i), EC 1.3.3.6
   FAD + (6Z,9Z,12Z,15Z,18Z)-Tetracosapentaenoyl-CoA <=> FADH2 + (2E,6Z,9Z,12Z,15Z,18Z)-Tetracosahexa-2,6,9,12,15,18-enoyl-CoA  (intracellular)
   Genes: Ftrac_1371
   KEGG R07950

10. Stearoyl-CoA hydrolase (MNXR1990_i), EC 3.1.2.2, 3.1.2.20
   H2O + stearoyl-CoA(4-) <=> H(+) + CoA + stearate  (intracellular)
   Genes: Ftrac_2513
   KEGG R08174

11. Palmitoyl-CoA hydrolase (MNXR1988_i), EC 3.1.2.2, 3.1.2.22
   H2O + palmitoyl-CoA <=> H(+) + palmitate + CoA  (intracellular)
   Genes: Ftrac_2513 or Ftrac_0905 or Ftrac_2527
   KEGG R01274

12. R07934 (MNXR60578_i), EC 1.3.3.6
   FAD + (6Z,9Z,12Z,15Z,18Z,21Z)-Tetracosahexaenoyl-CoA <=> FADH2 + (2E,6Z,9Z,12Z,15Z,18Z,21Z)-Tetracosahepta-2,6,9,12,15,18,21-enoyl- CoA  (intracellular)
   Genes: Ftrac_1371
   KEGG R07934